Os_PlantSeed_SEED_model (rtsantos3/RiceMM): phytyl diphosphate biosynthesis
Organism: Oryza sativa Japonica Group
3 reactions and 2 genes.
The model file names no subsystems; reactions are grouped by the subsystem or pathway that their identifiers have in BiGG, VMH, KEGG or MetaCyc, so a group may be only a fragment of its pathway.

1. dihydrogeranylgeranyl-diphosphate:NADP+ oxidoreductase, EC 1.3.1.-
   NADPH + H+ + Geranylgeranyl diphosphate => NADP + Dihydrogeranylgeranyl diphosphate  (stroma)
   Genes: LOC_Os01g16020 or LOC_Os02g51080

2. tetrahydrogeranylgeranyl-diphosphate:NADP+ oxidoreductase, EC 1.3.1.-
   NADPH + H+ + Dihydrogeranylgeranyl diphosphate => NADP + Tetrahydrogeranylgeranyl diphosphate  (stroma)
   Genes: LOC_Os01g16020 or LOC_Os02g51080

3. phytyl-diphosphate:NADP+ oxidoreductase, EC 1.3.1.-
   NADPH + H+ + Tetrahydrogeranylgeranyl diphosphate => NADP + Phytyl diphosphate  (stroma)
   Genes: LOC_Os01g16020 or LOC_Os02g51080